JB_bin_30_pep (JianfengLiu1/Biohydrogen_GEMs_iMeta): Galactose metabolism
Organism: an organism or community that the file does not name
4 reactions and 2 genes.
The model file names no subsystems; reactions are grouped by the subsystem or pathway that their identifiers have in BiGG, VMH, KEGG or MetaCyc, so a group may be only a fragment of its pathway.

1. CT6PT
   CTP + D-Tagatose 6-phosphate -> CDP + H+ + D-Tagatose 1,6-biphosphate  (cytosol)
   Genes: JB_bin_30_GM001061

2. Aldose 1-epimerase (galactose) (GALM2), EC 5.1.3.3
   Beta D-Galactose -> D-Galactose  (cytosol)
   Genes: JB_bin_30_GM000865

3. Galactose 1 phosphate uridylyltransferase (GALT), EC 2.7.7.10, 2.7.7.64
   Alpha-D-Galactose 1-phosphate + H+ + UTP <-> Diphosphate + UDPgalactose  (cytosol)

4. UT6PT
   D-Tagatose 6-phosphate + UTP -> H+ + D-Tagatose 1,6-biphosphate + UDP  (cytosol)
   Genes: JB_bin_30_GM001061

Genes: JB_bin_30_GM001061, JB_bin_30_GM000865